SRR9220580.asm1 (Gibbons-Lab/2021_microbiome_course_data): Aromatic Acid Breakdown
Organism: an organism or community that the file does not name
5 reactions and 10 genes.
The model file names no subsystems; reactions are grouped by the subsystem or pathway that their identifiers have in BiGG, VMH, KEGG or MetaCyc, so a group may be only a fragment of its pathway.

reaction | equation | compartment | EC | gene rule | PMID
3HOXPACt2pp: HPA permease | 3 Hydroxyphenylacetic acid C8H8O3 [periplasm] + H+ [periplasm] -> 3 Hydroxyphenylacetic acid C8H8O3 [cytosol] + H+ [cytosol] | several | - | k141_360_240 | -
3HPAOX: HPA monooxygenase | 3 Hydroxyphenylacetic acid C8H8O3 + H+ + NADH + O2 -> 3-4-Dihydroxyphenylacetate + H2O + NAD+ | cytosol | 1.14.13.3, 1.14.14.9 | k141_360_242 and k141_360_243 | -
4HALDD: Aldehyde dehydrogenase  4 hydroxyphenylacetaldehyde  NAD | 4-Hydroxyphenylacetaldehyde + H2O + NAD+ <-> 4-Hydroxyphenylacetate + 2 H+ + NADH | cytosol | 1.2.1.53 | k141_273_180 or k141_74_139 | -
OPETDC: OPET decarboxylase | 5-Carboxy-2-oxohept-3-enedioate + H+ -> 2-Hydroxyhepta-2-4-dienedioate + CO2 | cytosol | - | k141_360_234 | -
PACt1: Phenylacetic acid transport via outer membrane porin | Phenylacetic acid [extracellular space] <-> Phenylacetic acid [periplasm] | several | - | k141_26_135 or k141_273_266 or k141_639_75 or k141_720_252 | -

Genes: k141_360_240, k141_360_242, k141_360_243, k141_273_180, k141_74_139, k141_360_234, k141_26_135, k141_273_266, k141_639_75, k141_720_252